iGC535_Benzene (abzuniga22/gem3): Folate Metabolism
Organism: Nitrosomonas europaea
3 reactions and 3 genes.

1. 5,10-methylenetetrahydrofolate reductase (NADH), EC 1.5.1.20
   2 H+ + 5,10-Methylenetetrahydrofolate + Nicotinamide adenine dinucleotide - reduced -> 5-Methyltetrahydrofolate + Nicotinamide adenine dinucleotide  (cytosol)
   Genes: ALW85_RS03460
   Note: Reaction included by getModelFromHomology

2. Tetrahydrofolate aminomethyltransferase, EC 2.1.2.10
   H2O + 5,10-Methenyltetrahydrofolate -> H+ + 5-Formyltetrahydrofolate  (cytosol)
   Genes: ALW85_RS03190
   Note: Reaction included by getModelFromHomology

3. Glycolaldehyde dehydrogenase, EC 1.2.1.21
   Glycolaldehyde + H2O + Nicotinamide adenine dinucleotide -> 2 H+ + Nicotinamide adenine dinucleotide - reduced + Glycolate  (cytosol)
   Genes: ALW85_RS10410

Genes: ALW85_RS03460, ALW85_RS03190, ALW85_RS10410